A KEGG organism pathway
Organism: Haliotis rufescens (red abalone) (Eukaryotes > Animals > other Protostomes > Mollusks) (part 11 of 12)
Genes are placed on KEGG's reference pathway by orthology. The organism may not use every step.

Further reactions:
Histamine <=> Imidazole-4-acetaldehyde. Histamine + Oxygen + H2O <=> Imidazole-4-acetaldehyde + Ammonia + Hydrogen peroxide (R02150, EC 1.4.3.22). Catalysed by diamine oxidase: 124113939, 124117460, 124117462, 124117463, 124117472, 124117480, 124123687, 124146804, 124146827, 124149720.
Imidazole-4-acetaldehyde <=> Imidazole-4-acetate. Imidazole-4-acetaldehyde + NAD+ + H2O <=> Imidazole-4-acetate + NADH + H+ (R04065, EC 1.2.1.3). Catalysed by aldehyde dehydrogenase (NAD+): 124122857, 124147017, 124149938; aldehyde dehydrogenase family 9 member A1: 124146729; aldehyde dehydrogenase family 7 member A1: 124113398.
N-Methylhistamine <=> Methylimidazole acetaldehyde. N-Methylhistamine + H2O + Oxygen <=> Methylimidazole acetaldehyde + Ammonia + Hydrogen peroxide (R04674, EC 1.4.3.22, 1.4.3.4). Catalysed by monoamine oxidase: 124118096, 124130885, 124144532, 124144533, 124144534; diamine oxidase: 124113939, 124117460, 124117462, 124117463, 124117472, 124117480, 124123687, 124146804, 124146827, 124149720.
Methylimidazole acetaldehyde <=> Methylimidazoleacetic acid. Methylimidazole acetaldehyde + NAD+ + H2O <=> Methylimidazoleacetic acid + NADH + H+ (R04996, EC 1.2.1.5). Catalysed by aldehyde dehydrogenase (NAD(P)+): 124111436.
5alpha-Pregnane-3,20-dione <=> Progesterone. 5alpha-Pregnane-3,20-dione + NADP+ <=> Progesterone + NADPH + H+ (R02208, EC 1.3.1.22). Catalysed by 3-oxo-5-alpha-steroid 4-dehydrogenase 1: 124124697, 124142409; 3-oxo-5-alpha-steroid 4-dehydrogenase 3 / polyprenol reductase: 124146038.
Prostaglandin H2 <=> Prostaglandin G2. Prostaglandin H2 + Acceptor + H2O <=> Prostaglandin G2 + Reduced acceptor (R00073, EC 1.14.99.1). Catalysed by prostaglandin-endoperoxide synthase 2: 124144833.
Prostaglandin G2 <=> Arachidonate. Arachidonate + 2 Oxygen <=> Prostaglandin G2 (R01590, EC 1.14.99.1). Catalysed by prostaglandin-endoperoxide synthase 2: 124144833.
Arachidonate <=> Phosphatidylcholine. Phosphatidylcholine + H2O <=> 1-Acyl-sn-glycero-3-phosphocholine + Arachidonate (R01317, EC 3.1.1.4). Catalysed by secretory phospholipase A2: 124114613, 124126741, 124132093, 124132941, 124133450, 124140274, 124153085; phospholipase B1, membrane-associated: 124134780; cytosolic phospholipase A2: 124116949, 124144832; calcium-independent phospholipase A2: 124144553; HRAS-like suppressor 3: 124119083, 124121295, 124142766, 124142773, 124142834, 124142856.
Arachidonate <=> 14,15-EET. Arachidonate + Oxygen + NADPH + H+ <=> 14,15-EET + NADP+ + H2O (R07048, EC 1.14.14.1). Catalysed by cytochrome P450 family 2 subfamily C: 124113633; cytochrome P450 family 2 subfamily J: 124113283, 124118458, 124118459, 124140343, 124140344, 124144343, 124144711, 124147838, 124147839, 124147840, 124152329.
Arachidonate <=> 11,12-EET. Arachidonate + Oxygen + NADPH + H+ <=> 11,12-EET + NADP+ + H2O (R07050, EC 1.14.14.1). Catalysed by cytochrome P450 family 2 subfamily C: 124113633; cytochrome P450 family 2 subfamily J: 124113283, 124118458, 124118459, 124140343, 124140344, 124144343, 124144711, 124147838, 124147839, 124147840, 124152329.
Arachidonate <=> 8,9-EET. Arachidonate + Oxygen + NADPH + H+ <=> 8,9-EET + NADP+ + H2O (R07051, EC 1.14.14.1). Catalysed by cytochrome P450 family 2 subfamily C: 124113633; cytochrome P450 family 2 subfamily J: 124113283, 124118458, 124118459, 124140343, 124140344, 124144343, 124144711, 124147838, 124147839, 124147840, 124152329.
Arachidonate <=> 5,6-EET. Arachidonate + Oxygen + NADPH + H+ <=> 5,6-EET + NADP+ + H2O (R07052, EC 1.14.14.1). Catalysed by cytochrome P450 family 2 subfamily C: 124113633; cytochrome P450 family 2 subfamily J: 124113283, 124118458, 124118459, 124140343, 124140344, 124144343, 124144711, 124147838, 124147839, 124147840, 124152329.
Prostaglandin D2 <=> Prostaglandin H2. Prostaglandin H2 <=> Prostaglandin D2 (R02266, EC 5.3.99.2). Catalysed by prostaglandin-H2 D-isomerase / glutathione transferase: 124136334, 124136335, 124136336, 124136338, 124136339, 124136342, 124136344, 124136380, 124136410.
Nicotinamide-beta-riboside <=> Nicotinamide. Nicotinamide-beta-riboside + Orthophosphate <=> Nicotinamide + alpha-D-Ribose 1-phosphate (R02294, EC 2.4.2.1). Catalysed by purine-nucleoside phosphorylase: 124134620, 124140689.
Nicotinamide-beta-riboside <=> Nicotinamide D-ribonucleotide. Nicotinamide D-ribonucleotide + H2O <=> Nicotinamide-beta-riboside + Orthophosphate (R02323, EC 3.1.3.5). Catalysed by 5'-nucleotidase: 124133970, 124139372, 124142363, 124143379; 5'-nucleotidase: 124138239, 124147353, 124147354, 124147355, 124147356, 124147357.
Nicotinamide D-ribonucleotide <=> NAD+. NAD+ + H2O <=> AMP + Nicotinamide D-ribonucleotide (R00103, EC 3.6.1.22). Catalysed by NAD+ diphosphatase: 124136453.
Nicotinamide D-ribonucleotide <=> NAD+. ATP + Nicotinamide D-ribonucleotide <=> Diphosphate + NAD+ (R00137, EC 2.7.7.1, 2.7.7.18). Catalysed by nicotinamide mononucleotide adenylyltransferase: 124115844.
Nicotinamide D-ribonucleotide <=> Nicotinamide. Nicotinamide D-ribonucleotide + Diphosphate <=> Nicotinamide + 5-Phospho-alpha-D-ribose 1-diphosphate (R01271, EC 2.4.2.12). Catalysed by nicotinamide phosphoribosyltransferase: 124145906.
Nicotinamide-beta-riboside <=> Nicotinamide D-ribonucleotide. ATP + Nicotinamide-beta-riboside <=> ADP + Nicotinamide D-ribonucleotide (R02324, EC 2.7.1.22). Catalysed by nicotinamide/nicotinate riboside kinase: 124145089.
Bilirubin <=> Bilirubin beta-diglucuronide. 2 UDP-glucuronate + Bilirubin <=> 2 UDP + Bilirubin beta-diglucuronide (R02389, EC 2.4.1.17). Catalysed by glucuronosyltransferase: 124122346, 124124276, 124132053, 124132055, 124132056, 124132057, 124132058, 124134925, 124135406, 124147287, 124150953.
Bilirubin <=> Biliverdin. Bilirubin + NAD+ <=> Biliverdin + NADH + H+ (R02391, EC 1.3.1.24). Catalysed by biliverdin reductase: 124150678.
Bilirubin <=> Biliverdin. Bilirubin + NADP+ <=> Biliverdin + NADPH + H+ (R02393, EC 1.3.1.24). Catalysed by biliverdin reductase: 124150678.
L-Rhamnonate <=> 2-Dehydro-3-deoxy-L-rhamnonate. L-Rhamnonate <=> 2-Dehydro-3-deoxy-L-rhamnonate + H2O (R03774, EC 4.2.1.90). Catalysed by L-rhamnonate dehydratase: 124151057.
Cysteamine <=> Hypotaurine. Cysteamine + Oxygen <=> Hypotaurine (R02467, EC 1.13.11.19). Catalysed by cysteamine dioxygenase: 124137622, 124138050.
Deoxycytidine <=> Deoxyuridine. Deoxycytidine + H2O <=> Deoxyuridine + Ammonia (R02485, EC 3.5.4.5). Catalysed by cytidine deaminase: 124117807, 124148611, 124152260.
Deoxyuridine <=> dUMP. ATP + Deoxyuridine <=> ADP + dUMP (R02099, EC 2.7.1.21). Catalysed by thymidine kinase: 124113331, 124137211, 124137238, 124139101, 124139675.
Deoxyuridine <=> dUMP. dUMP + H2O <=> Deoxyuridine + Orthophosphate (R02102, EC 3.1.3.5, 3.1.3.89). Catalysed by 5'-nucleotidase: 124133970, 124139372, 124142363, 124143379; 5'-deoxynucleotidase: 124124464; 5'-nucleotidase: 124138239, 124147353, 124147354, 124147355, 124147356, 124147357.
Deoxyuridine <=> Uracil. Deoxyuridine + Orthophosphate <=> Uracil + 2-Deoxy-D-ribose 1-phosphate (R02484, EC 2.4.2.3, 2.4.2.4, 2.4.2.1). Catalysed by uridine phosphorylase: 124135849, 124135950, 124135953; thymidine phosphorylase: 124122858; purine-nucleoside phosphorylase: 124134620, 124140689.
Cinnamoyl-CoA <=> trans-Cinnamate. ATP + trans-Cinnamate + CoA <=> AMP + Diphosphate + Cinnamoyl-CoA (R02255, EC 6.2.1.12). Catalysed by 4-coumarate--CoA ligase: 124119068, 124132360, 124141958, 124142896, 125384443.
(R)-Lactaldehyde <=> Methylglyoxal. (R)-Lactaldehyde + NAD+ <=> Methylglyoxal + NADH + H+ (R02527, EC 1.1.1.79). Catalysed by glyoxylate/hydroxypyruvate reductase: 124126831, 124136766, 124137684, 124148125, 124152510.
(R)-S-Lactoylglutathione <=> Methylglyoxal. (R)-S-Lactoylglutathione <=> Glutathione + Methylglyoxal (R02530, EC 4.4.1.5). Catalysed by lactoylglutathione lyase: 124134818.
Prostaglandin F2alpha <=> Prostaglandin E2. Prostaglandin F2alpha + NADP+ <=> Prostaglandin E2 + NADPH + H+ (R02581, EC 1.1.1.184, 1.1.1.189). Catalysed by carbonyl reductase 1: 124114997, 124132940, 124146840, 124147500, 124147533, 124147534, 124147536; carbonyl reductase 3: 124147501.
Prostaglandin E2 <=> Prostaglandin H2. Prostaglandin H2 <=> Prostaglandin E2 (R02265, EC 5.3.99.3). Catalysed by microsomal prostaglandin-E synthase 2: 124144770; cytosolic prostaglandin-E synthase: 124130851.
N-Trimethyl-2-aminoethylphosphonate <=> CMP-N-trimethyl-2-aminoethylphosphonate. CTP + N-Trimethyl-2-aminoethylphosphonate <=> Diphosphate + CMP-N-trimethyl-2-aminoethylphosphonate (R02590, EC 2.7.7.15). Catalysed by choline-phosphate cytidylyltransferase: 124116173.
CMP-N-trimethyl-2-aminoethylphosphonate <=> Diacylglyceryl-N-trimethyl-2-aminoethylphosphonate. CMP-N-trimethyl-2-aminoethylphosphonate + 1,2-Diacyl-sn-glycerol <=> CMP + Diacylglyceryl-N-trimethyl-2-aminoethylphosphonate (R04922, EC 2.7.8.2). Catalysed by choline/ethanolamine phosphotransferase: 124149786.
beta-D-Fructose 2,6-bisphosphate <=> beta-D-Fructose 6-phosphate. beta-D-Fructose 2,6-bisphosphate + H2O <=> beta-D-Fructose 6-phosphate + Orthophosphate (R02731, EC 3.1.3.46). Catalysed by 6-phosphofructo-2-kinase / fructose-2,6-biphosphatase 3: 124117045; fructose-2,6-bisphosphatase: 124141432.
beta-D-Fructose 6-phosphate <=> alpha-D-Glucose 6-phosphate. alpha-D-Glucose 6-phosphate <=> beta-D-Fructose 6-phosphate (R02740, EC 5.3.1.9). Catalysed by glucose-6-phosphate isomerase: 124113133.
2-Deoxy-D-ribose 1-phosphate <=> 2-Deoxy-D-ribose 5-phosphate (R02749, EC 5.4.2.7). Catalysed by phosphoglucomutase / phosphopentomutase: 124144194, 124144195, 124144196, 125376214.
2-Deoxy-D-ribose 5-phosphate <=> D-Glyceraldehyde 3-phosphate. 2-Deoxy-D-ribose 5-phosphate <=> D-Glyceraldehyde 3-phosphate + Acetaldehyde (R01066, EC 4.1.2.4). Catalysed by deoxyribose-phosphate aldolase: 124149143.
2-Deoxy-D-ribose 5-phosphate <=> Deoxyribose. 2-Deoxy-D-ribose 5-phosphate + ADP <=> Deoxyribose + ATP (R02750, EC 2.7.1.15). Catalysed by ribokinase: 124146065.
P1,P4-Bis(5'-xanthosyl) tetraphosphate <=> XTP. P1,P4-Bis(5'-xanthosyl) tetraphosphate + H2O <=> XTP + Xanthosine 5'-phosphate (R02805, EC 3.6.1.17). Catalysed by bis(5'-nucleosidyl)-tetraphosphatase: 124117455.
XTP <=> Xanthosine 5'-phosphate. XTP + H2O <=> Xanthosine 5'-phosphate + Diphosphate (R02720, EC 3.6.1.66). Catalysed by XTP/dITP diphosphohydrolase: 124120495.
5-Hydroxyindoleacetaldehyde <=> Serotonin. Serotonin + H2O + Oxygen <=> 5-Hydroxyindoleacetaldehyde + Ammonia + Hydrogen peroxide (R02908, EC 1.4.3.4). Catalysed by monoamine oxidase: 124118096, 124130885, 124144532, 124144533, 124144534.
Pantetheine <=> Pantetheine 4'-phosphate. ATP + Pantetheine <=> ADP + Pantetheine 4'-phosphate (R02971, EC 2.7.1.33). Catalysed by type II pantothenate kinase: 124117329.
Pantetheine <=> Pantothenate. Pantetheine + H2O <=> Pantothenate + Cysteamine (R02973, EC 3.5.1.92). Catalysed by pantetheine hydrolase: 124116384, 124116395, 124116396, 124117751, 124152859.
Leukotriene B4 <=> Leukotriene A4. Leukotriene A4 + H2O <=> Leukotriene B4 (R03057, EC 3.3.2.6). Catalysed by leukotriene-A4 hydrolase: 124135577.
Leukotriene A4 <=> 5(S)-HPETE. 5(S)-HPETE <=> Leukotriene A4 + H2O (R03058, EC 1.13.11.34). Catalysed by arachidonate 5-lipoxygenase: 124111845, 124113998, 124114830, 124115001, 124115002, 124123794, 124143720.
5(S)-HPETE <=> Arachidonate. Arachidonate + Oxygen <=> 5(S)-HPETE (R01595, EC 1.13.11.34). Catalysed by arachidonate 5-lipoxygenase: 124111845, 124113998, 124114830, 124115001, 124115002, 124123794, 124143720.
5(S)-HPETE <=> 5(S)-HETE. 2 Glutathione + 5(S)-HPETE <=> Glutathione disulfide + 5(S)-HETE + H2O (R07034, EC 1.11.1.12). Catalysed by phospholipid-hydroperoxide glutathione peroxidase: 124116706.
4-Trimethylammoniobutanal <=> 4-Trimethylammoniobutanoate. 4-Trimethylammoniobutanal + NAD+ + H2O <=> 4-Trimethylammoniobutanoate + NADH + H+ (R03283, EC 1.2.1.3, 1.2.1.47). Catalysed by aldehyde dehydrogenase (NAD+): 124122857, 124147017, 124149938; aldehyde dehydrogenase family 9 member A1: 124146729; aldehyde dehydrogenase family 7 member A1: 124113398.
4-Trimethylammoniobutanoate <=> Carnitine. 4-Trimethylammoniobutanoate + 2-Oxoglutarate + Oxygen <=> Carnitine + Succinate + CO2 (R02397, EC 1.14.11.1). Catalysed by gamma-butyrobetaine dioxygenase: 124119266, 124124252, 124124259, 124125027, 124148499.
Pseudouridine <=> Pseudouridine 5'-phosphate. ATP + Pseudouridine <=> ADP + Pseudouridine 5'-phosphate (R03315, EC 2.7.1.83). Catalysed by pseudouridylate synthase / pseudouridine kinase: 124118453.
Protein lysine <=> Procollagen 5-hydroxy-L-lysine. Protein lysine + 2-Oxoglutarate + Oxygen <=> Procollagen 5-hydroxy-L-lysine + Succinate + CO2 (R03376, EC 1.14.11.4). Catalysed by lysyl hydroxylase/galactosyltransferase/glucosyltransferase: 124110780.
Procollagen 5-hydroxy-L-lysine <=> 5-(D-Galactosyloxy)-L-lysine-procollagen. UDP-alpha-D-galactose + Procollagen 5-hydroxy-L-lysine <=> UDP + 5-(D-Galactosyloxy)-L-lysine-procollagen (R03380, EC 2.4.1.50). Catalysed by collagen beta-1,O-galactosyltransferase: 124118236; lysyl hydroxylase/galactosyltransferase/glucosyltransferase: 124110780.
L-Hydroxylysine <=> 5-Phosphooxy-L-lysine. GTP + L-Hydroxylysine <=> GDP + 5-Phosphooxy-L-lysine (R03378, EC 2.7.1.81). Catalysed by hydroxylysine kinase: 124113357, 124134255, 124141254, 124141255, 124141299, 124141301, 124147115.
1-(1-Alkenyl)-sn-glycero-3-phosphoethanolamine <=> sn-Glycero-3-phosphoethanolamine. 1-(1-Alkenyl)-sn-glycero-3-phosphoethanolamine + H2O <=> Aldehyde + sn-Glycero-3-phosphoethanolamine (R03415, EC 3.3.2.2). Catalysed by alkenylglycerophosphocholine hydrolase: 124111971.
N6,N6,N6-Trimethyl-L-lysine <=> (3S)-3-Hydroxy-N6,N6,N6-trimethyl-L-lysine. N6,N6,N6-Trimethyl-L-lysine + 2-Oxoglutarate + Oxygen <=> (3S)-3-Hydroxy-N6,N6,N6-trimethyl-L-lysine + Succinate + CO2 (R03451, EC 1.14.11.8). Catalysed by trimethyllysine dioxygenase: 124111148.
1D-myo-Inositol 3,4,5,6-tetrakisphosphate <=> 1D-myo-Inositol 1,3,4,5,6-pentakisphosphate. ATP + 1D-myo-Inositol 3,4,5,6-tetrakisphosphate <=> ADP + 1D-myo-Inositol 1,3,4,5,6-pentakisphosphate (R03479, EC 2.7.1.134). Catalysed by inositol-1,3,4-trisphosphate 5/6-kinase / inositol-tetrakisphosphate 1-kinase: 124140664.
Phylloquinone <=> Vitamin K1 epoxide. Phylloquinone + Oxidized dithiothreitol + H2O <=> Vitamin K1 epoxide + Dithiothreitol (R03511, EC 1.17.4.4). Catalysed by vitamin-K-epoxide reductase (warfarin-sensitive): 124147730, 124147731.
Vitamin K1 epoxide <=> Phylloquinol. Gla protein + Vitamin K1 epoxide + H2O <=> Gla protein precursor + Phylloquinol + CO2 + Oxygen (R05144, EC 4.1.1.90). Catalysed by vitamin K-dependent gamma-carboxylase: 124131351.
2-Hydroxyglutarate <=> 2-Oxoglutarate. 2-Hydroxyglutarate + FAD <=> 2-Oxoglutarate + FADH2 (R03534, EC 1.1.99.2). Catalysed by 2-hydroxyglutarate dehydrogenase: 124119887.
Carbamate <=> Carbamoyl phosphate. ATP + Carbamate <=> ADP + Carbamoyl phosphate (R01395, EC 6.3.5.5). Catalysed by carbamoyl-phosphate synthase / aspartate carbamoyltransferase / dihydroorotase: 124133165.
L-Selenocysteine <=> L-Alanine + Hydrogen selenide. L-Selenocysteine + Reduced acceptor <=> Hydrogen selenide + L-Alanine + Acceptor (R03599, EC 4.4.1.16). Catalysed by selenocysteine lyase: 124137683.
Hydrogen selenide <=> Selenophosphoric acid. ATP + Hydrogen selenide + H2O <=> AMP + Selenophosphoric acid + Orthophosphate (R03595, EC 2.7.9.3). Catalysed by selenide, water dikinase: 124120664.
Selenophosphoric acid <=> L-Selenocysteinyl-tRNA(Sec). O-Phosphoseryl-tRNA(Sec) + Selenophosphoric acid + H2O <=> L-Selenocysteinyl-tRNA(Sec) + 2 Orthophosphate (R08224, EC 2.9.1.2). Catalysed by O-phospho-L-seryl-tRNASec:L-selenocysteinyl-tRNA synthase: 124149173.
Linoleate <=> Phosphatidylcholine. Phosphatidylcholine + H2O <=> 1-Acyl-sn-glycero-3-phosphocholine + Linoleate (R07064, EC 3.1.1.4). Catalysed by secretory phospholipase A2: 124114613, 124126741, 124132093, 124132941, 124133450, 124140274, 124153085; phospholipase B1, membrane-associated: 124134780; cytosolic phospholipase A2: 124116949, 124144832; calcium-independent phospholipase A2: 124144553; HRAS-like suppressor 3: 124119083, 124121295, 124142766, 124142773, 124142834, 124142856.
Glutaminyl-tRNA <=> L-Glutamine. ATP + L-Glutamine + tRNA(Gln) <=> AMP + Diphosphate + Glutaminyl-tRNA (R03652, EC 6.1.1.18). Catalysed by glutaminyl-tRNA synthetase: 124133853.
2-Dehydro-3-deoxy-L-fuconate <=> L-Fuconate. L-Fuconate <=> 2-Dehydro-3-deoxy-L-fuconate + H2O (R03688, EC 4.2.1.68). Catalysed by L-fuconate dehydratase: 124133188, 124133189.
Aminoacetone <=> Methylglyoxal. Aminoacetone + H2O + Oxygen <=> Methylglyoxal + Ammonia + Hydrogen peroxide (R02529, EC 1.4.3.21, 1.4.3.4). Catalysed by monoamine oxidase: 124118096, 124130885, 124144532, 124144533, 124144534; primary-amine oxidase: 124121901, 124142938.
Linoleoyl-CoA <=> gamma-Linolenoyl-CoA. Linoleoyl-CoA + 2 Ferrocytochrome b5 + Oxygen + 2 H+ <=> gamma-Linolenoyl-CoA + 2 Ferricytochrome b5 + 2 H2O (R03814, EC 1.14.19.3). Catalysed by acyl-CoA 6-desaturase (Delta-6 desaturase): 124123564, 124149223, 124149233.
Phylloquinone <=> Phylloquinol. Phylloquinone + NADH + H+ <=> Phylloquinol + NAD+ (R03816, EC 1.6.5.2). Catalysed by NAD(P)H dehydrogenase (quinone): 124132646.
Tryparedoxin <=> Tryparedoxin disulfide. 2'-Deoxyribonucleoside diphosphate + Tryparedoxin disulfide + H2O <=> Ribonucleoside diphosphate + Tryparedoxin (R08363, EC 1.17.4.1). Catalysed by ribonucleoside-diphosphate reductase subunit M1: 124117498; ribonucleoside-diphosphate reductase subunit M2: 124138818.
Protein lysine <=> Protein N6-methyl-L-lysine. Protein lysine + S-Adenosyl-L-methionine <=> Protein N6-methyl-L-lysine + S-Adenosyl-L-homocysteine (R03875, EC 2.1.1.354, 2.1.1.355, 2.1.1.356, 2.1.1.357, 2.1.1.359, 2.1.1.360, 2.1.1.361, 2.1.1.367, 2.1.1.60). Catalysed by [histone H3]-lysine9 N-methyltransferase (ecotropic virus integration site 1 protein): 124152259; [histone H3]-lysine4 N-trimethyltransferase ASH1L: 124136680; [histone H3]-lysine4 N-trimethyltransferase MLL1: 124148370; [histone H3]-lysine4 N-trimethyltransferase MLL3: 124152896; [histone H3]-lysine4 N-trimethyltransferase MLL5: 124134370; [histone H3]-lysine9 N-trimethyltransferase SUV39H: 124125721; [histone H3]-lysine9 N-trimethyltransferase EHMT: 124124792; [histone H3]-lysine4 N-trimethyltransferase SETD1: 124153022; [histone H3]-lysine36 N-trimethyltransferase: 124152167; [histone H3]-lysine36 N-dimethyltransferase NSD2: 124117399; [histone H3]-lysine4/36 N-trimethyltransferase SMYD: 124148945; [histone H3]-lysine79 N-trimethyltransferase: 124114522; [histone H4]-lysine20 N-methyltransferase SETD8: 124133359; [histone H3]-lysine27 N-trimethyltransferase EZH2: 124150131; [histone H3]-lysine36 N-dimethyltransferase SETMAR: 124116190, 124122492, 124145874, 125373333; calmodulin-lysine N-methyltransferase: 124123619; [histone H3]-lysine4 N-trimethyltransferase PRDM7/9: 124119369, 124120278.
Protein N6-methyl-L-lysine <=> Protein N6,N6-dimethyl-L-lysine. S-Adenosyl-L-methionine + Protein N6-methyl-L-lysine <=> S-Adenosyl-L-homocysteine + Protein N6,N6-dimethyl-L-lysine (R04866, EC 2.1.1.354, 2.1.1.355, 2.1.1.356, 2.1.1.357, 2.1.1.359, 2.1.1.360, 2.1.1.362, 2.1.1.60). Catalysed by [histone H3]-lysine4 N-trimethyltransferase ASH1L: 124136680; [histone H3]-lysine4 N-trimethyltransferase MLL1: 124148370; [histone H3]-lysine4 N-trimethyltransferase MLL3: 124152896; [histone H3]-lysine4 N-trimethyltransferase MLL5: 124134370; [histone H3]-lysine9 N-trimethyltransferase SUV39H: 124125721; [histone H3]-lysine9 N-trimethyltransferase EHMT: 124124792; [histone H3]-lysine4 N-trimethyltransferase SETD1: 124153022; [histone H3]-lysine36 N-trimethyltransferase: 124152167; [histone H3]-lysine36 N-dimethyltransferase NSD2: 124117399; [histone H3]-lysine4/36 N-trimethyltransferase SMYD: 124148945; [histone H3]-lysine79 N-trimethyltransferase: 124114522; [histone H4]-N-methyl-L-lysine20 N-methyltransferase: 124135482; [histone H3]-lysine27 N-trimethyltransferase EZH2: 124150131; [histone H3]-lysine36 N-dimethyltransferase SETMAR: 124116190, 124122492, 124145874, 125373333; calmodulin-lysine N-methyltransferase: 124123619; [histone H3]-lysine4 N-trimethyltransferase PRDM7/9: 124119369, 124120278.
Protein N6,N6-dimethyl-L-lysine <=> Protein N6,N6,N6-trimethyl-L-lysine. S-Adenosyl-L-methionine + Protein N6,N6-dimethyl-L-lysine <=> S-Adenosyl-L-homocysteine + Protein N6,N6,N6-trimethyl-L-lysine (R04867, EC 2.1.1.354, 2.1.1.355, 2.1.1.356, 2.1.1.359, 2.1.1.360, 2.1.1.366, 2.1.1.60). Catalysed by [histone H3]-lysine4 N-trimethyltransferase ASH1L: 124136680; [histone H3]-lysine4 N-trimethyltransferase MLL1: 124148370; [histone H3]-lysine4 N-trimethyltransferase MLL3: 124152896; [histone H3]-lysine4 N-trimethyltransferase MLL5: 124134370; [histone H3]-lysine9 N-trimethyltransferase SUV39H: 124125721; [histone H3]-lysine9 N-trimethyltransferase EHMT: 124124792; [histone H3]-N6,N6-dimethyl-lysine9 N-methyltransferase: 124120055; [histone H3]-lysine4 N-trimethyltransferase SETD1: 124153022; [histone H3]-lysine36 N-trimethyltransferase: 124152167; [histone H3]-lysine36 N-dimethyltransferase NSD2: 124117399; [histone H3]-lysine4/36 N-trimethyltransferase SMYD: 124148945; [histone H3]-lysine79 N-trimethyltransferase: 124114522; [histone H3]-lysine27 N-trimethyltransferase EZH2: 124150131; calmodulin-lysine N-methyltransferase: 124123619; [histone H3]-lysine4 N-trimethyltransferase PRDM7/9: 124119369, 124120278.
Glutaminyl-tRNA <=> L-Glutamyl-tRNA(Gln). Glutaminyl-tRNA + L-Glutamate + Orthophosphate + ADP <=> L-Glutamyl-tRNA(Gln) + L-Glutamine + ATP + H2O (R03905, EC 6.3.5.7). Catalysed by aspartyl-tRNA(Asn)/glutamyl-tRNA(Gln) amidotransferase subunit A: 124133540; aspartyl-tRNA(Asn)/glutamyl-tRNA(Gln) amidotransferase subunit B: 124115014; aspartyl-tRNA(Asn)/glutamyl-tRNA(Gln) amidotransferase subunit C: 124119375.
3-Hydroxyisovaleryl-CoA <=> 3-Methylcrotonyl-CoA. 3-Hydroxyisovaleryl-CoA <=> 3-Methylcrotonyl-CoA + H2O (R04137, EC 4.2.1.17). Catalysed by enoyl-CoA hydratase: 124119394; enoyl-CoA hydratase / 3-hydroxyacyl-CoA dehydrogenase / 3,2-trans-enoyl-CoA isomerase: 124135069; enoyl-CoA hydratase / long-chain 3-hydroxyacyl-CoA dehydrogenase: 124123593.
2-Acyl-1-alkyl-sn-glycero-3-phosphate <=> 1-Alkyl-2-acylglycerol. 2-Acyl-1-alkyl-sn-glycero-3-phosphate + H2O <=> 1-Alkyl-2-acylglycerol + Orthophosphate (R04162, EC 3.1.3.4). Catalysed by phospholipid phosphatase: 124111996, 124114586, 124117756, 124117778, 124117781, 124118798, 124118801, 124135584.
Globoside <=> alpha-D-Galactosyl-(1->4)-beta-D-galactosyl-(1->4)-beta-D-glucosyl-(1<->1)-ceramide. alpha-D-Galactosyl-(1->4)-beta-D-galactosyl-(1->4)-beta-D-glucosyl-(1<->1)-ceramide + N-Acetyl-D-galactosamine <=> Globoside + H2O (R04184, EC 3.2.1.52). Catalysed by hexosaminidase: 124113383, 124113430, 124113514, 124133827, 124133952, 124145608, 124150097.
(2S,3S)-3-Hydroxy-2-methylbutanoyl-CoA <=> 2-Methylacetoacetyl-CoA. (2S,3S)-3-Hydroxy-2-methylbutanoyl-CoA + NAD+ <=> 2-Methylacetoacetyl-CoA + NADH + H+ (R04203, EC 1.1.1.178, 1.1.1.35). Catalysed by 3-hydroxyacyl-CoA dehydrogenase: 124122131; enoyl-CoA hydratase / 3-hydroxyacyl-CoA dehydrogenase / 3,2-trans-enoyl-CoA isomerase: 124135069; 3-hydroxyacyl-CoA dehydrogenase / 3-hydroxy-2-methylbutyryl-CoA dehydrogenase: 124136333.
(2S,3S)-3-Hydroxy-2-methylbutanoyl-CoA <=> 2-Methylbut-2-enoyl-CoA. (2S,3S)-3-Hydroxy-2-methylbutanoyl-CoA <=> 2-Methylbut-2-enoyl-CoA + H2O (R04204, EC 4.2.1.17). Catalysed by enoyl-CoA hydratase: 124119394; enoyl-CoA hydratase / 3-hydroxyacyl-CoA dehydrogenase / 3,2-trans-enoyl-CoA isomerase: 124135069; enoyl-CoA hydratase / long-chain 3-hydroxyacyl-CoA dehydrogenase: 124123593.
2-Methylbut-2-enoyl-CoA <=> (S)-2-Methylbutanoyl-CoA. (S)-2-Methylbutanoyl-CoA + Acceptor <=> 2-Methylbut-2-enoyl-CoA + Reduced acceptor (R03172, EC 1.3.8.1, 1.3.8.5, 1.3.8.7). Catalysed by butyryl-CoA dehydrogenase: 124124730; acyl-CoA dehydrogenase: 124144636; short-chain 2-methylacyl-CoA dehydrogenase: 124138069.
2-Aminoethylphosphonate <=> CMP-2-aminoethylphosphonate. CTP + 2-Aminoethylphosphonate <=> Diphosphate + CMP-2-aminoethylphosphonate (R04247, EC 2.7.7.14). Catalysed by ethanolamine-phosphate cytidylyltransferase: 124137259.
CMP-2-aminoethylphosphonate <=> Diacylglyceryl-2-aminoethylphosphonate. CMP-2-aminoethylphosphonate + 1,2-Diacyl-sn-glycerol <=> CMP + Diacylglyceryl-2-aminoethylphosphonate (R04920, EC 2.7.8.1). Catalysed by ethanolaminephosphotransferase: 124133213; choline/ethanolamine phosphotransferase: 124149786.
trans-3-Hydroxy-L-proline <=> 1-Pyrroline-2-carboxylate. trans-3-Hydroxy-L-proline <=> 1-Pyrroline-2-carboxylate + H2O (R04374, EC 4.2.1.77). Catalysed by trans-L-3-hydroxyproline dehydratase: 124151491.
O-1-Alk-1-enyl-2-acyl-sn-glycero-3-phosphoethanolamine <=> 1-Alkyl-2-acylglycerophosphoethanolamine. 1-Alkyl-2-acylglycerophosphoethanolamine + 2 Ferrocytochrome b5 + Oxygen + 2 H+ <=> O-1-Alk-1-enyl-2-acyl-sn-glycero-3-phosphoethanolamine + 2 Ferricytochrome b5 + 2 H2O (R04571, EC 1.14.19.77). Catalysed by plasmanylethanolamine desaturase: 124143429.
O-1-Alk-1-enyl-2-acyl-sn-glycero-3-phosphoethanolamine <=> 1-Alkenyl-2-acylglycerol. O-1-Alk-1-enyl-2-acyl-sn-glycero-3-phosphoethanolamine + CMP <=> 1-Alkenyl-2-acylglycerol + CDP-ethanolamine (R07384, EC 2.7.8.1). Catalysed by ethanolaminephosphotransferase: 124133213; choline/ethanolamine phosphotransferase: 124149786.
O-1-Alk-1-enyl-2-acyl-sn-glycero-3-phosphoethanolamine <=> 2-Acyl-1-(1-alkenyl)-sn-glycero-3-phosphate. O-1-Alk-1-enyl-2-acyl-sn-glycero-3-phosphoethanolamine + H2O <=> 2-Acyl-1-(1-alkenyl)-sn-glycero-3-phosphate + Ethanolamine (R07385, EC 3.1.4.4). Catalysed by phospholipase D1/2: 124140313; phospholipase D3/4: 124145053, 124145061.
Phosphatidylinositol-3,4,5-trisphosphate <=> 1-Phosphatidyl-D-myo-inositol 4,5-bisphosphate. Phosphatidylinositol-3,4,5-trisphosphate + H2O <=> 1-Phosphatidyl-D-myo-inositol 4,5-bisphosphate + Orthophosphate (R04513, EC 3.1.3.67). Catalysed by phosphatidylinositol-3,4,5-trisphosphate 3-phosphatase and dual-specificity protein phosphatase PTEN: 124131244.
Phosphatidylinositol-3,4,5-trisphosphate <=> 1-Phosphatidyl-D-myo-inositol 4,5-bisphosphate. ATP + 1-Phosphatidyl-D-myo-inositol 4,5-bisphosphate <=> ADP + Phosphatidylinositol-3,4,5-trisphosphate (R04545, EC 2.7.1.153). Catalysed by phosphatidylinositol-4,5-bisphosphate 3-kinase catalytic subunit alpha/beta/delta: 124116467, 124116468, 124119737.
D-Galactosyl-N-acetyl-D-galactosaminyl-(N-acetylneuraminyl)-D-galactosyl-D-glucosylceramide <=> N-Acetyl-D-galactosaminyl-(N-acetylneuraminyl)-D-galactosyl-D-glucosylceramide. D-Galactosyl-N-acetyl-D-galactosaminyl-(N-acetylneuraminyl)-D-galactosyl-D-glucosylceramide + H2O <=> N-Acetyl-D-galactosaminyl-(N-acetylneuraminyl)-D-galactosyl-D-glucosylceramide + D-Galactose (R04633, EC 3.2.1.23). Catalysed by beta-galactosidase: 124118633, 124123086.
N-Acetyl-D-galactosaminyl-(N-acetylneuraminyl)-D-galactosyl-D-glucosylceramide <=> GM3. N-Acetyl-D-galactosaminyl-(N-acetylneuraminyl)-D-galactosyl-D-glucosylceramide + H2O <=> GM3 + N-Acetyl-D-galactosamine (R04586, EC 3.2.1.52). Catalysed by hexosaminidase: 124113383, 124113430, 124113514, 124133827, 124133952, 124145608, 124150097.
5-Hydroxyindoleacetaldehyde <=> 5-Hydroxyindoleacetate. 5-Hydroxyindoleacetaldehyde + NAD+ + H2O <=> 5-Hydroxyindoleacetate + H+ + NADH (R04903, EC 1.2.1.3). Catalysed by aldehyde dehydrogenase (NAD+): 124122857, 124147017, 124149938; aldehyde dehydrogenase family 9 member A1: 124146729; aldehyde dehydrogenase family 7 member A1: 124113398.
5-Hydroxykynurenamine <=> 4,6-Dihydroxyquinoline. 5-Hydroxykynurenamine + H2O + Oxygen <=> 4,6-Dihydroxyquinoline + Ammonia + Hydrogen peroxide + H2O (R04908, EC 1.4.3.4). Catalysed by monoamine oxidase: 124118096, 124130885, 124144532, 124144533, 124144534.
5-Hydroxykynurenamine <=> 5-Hydroxykynurenine. 5-Hydroxykynurenamine + CO2 <=> 5-Hydroxykynurenine (R04909, EC 4.1.1.28). Catalysed by aromatic-L-amino-acid/L-tryptophan decarboxylase: 124123605, 124142820.
Se-Methyl-L-selenocysteine <=> Methaneselenol. Se-Methyl-L-selenocysteine + H2O <=> Pyruvate + Ammonia + Methaneselenol (R09366, EC 4.4.1.1, 4.4.1.13). Catalysed by kynurenine---oxoglutarate transaminase / cysteine-S-conjugate beta-lyase / glutamine---phenylpyruvate transaminase: 124151941; cystathionine gamma-lyase: 124140893, 124147947.
L-Selenocystathionine <=> Selenohomocysteine. L-Selenocystathionine + H2O <=> Selenohomocysteine + Ammonia + Pyruvate (R04941, EC 4.4.1.13). Catalysed by kynurenine---oxoglutarate transaminase / cysteine-S-conjugate beta-lyase / glutamine---phenylpyruvate transaminase: 124151941.
Selenohomocysteine <=> L-Selenomethionine. Selenohomocysteine + 5-Methyltetrahydropteroyltri-L-glutamate <=> L-Selenomethionine + Tetrahydropteroyltri-L-glutamate (R09365, EC 2.1.1.13). Catalysed by 5-methyltetrahydrofolate--homocysteine methyltransferase: 124131824.
L-Selenomethionine <=> Methaneselenol. L-Selenomethionine + H2O <=> Methaneselenol + Ammonia + 2-Oxobutanoate (R04770, EC 4.4.1.1). Catalysed by cystathionine gamma-lyase: 124140893, 124147947.
L-Selenomethionine <=> Selenomethionyl-tRNA(Met). ATP + L-Selenomethionine + tRNA(Met) <=> AMP + Diphosphate + Selenomethionyl-tRNA(Met) (R04773, EC 6.1.1.10). Catalysed by methionyl-tRNA synthetase: 124116091, 124144704.

Name of this pathway: Metabolic pathways - Haliotis rufescens (red abalone)
KEGG pathway hrf01100
